iECDH1ME8569_1439 (pascalaldo/bigg_models_data): Membrane Lipid Metabolism
Organism: an organism or community that the file does not name
52 reactions and 17 genes.

1. acyl-CoA dehydrogenase (butanoyl-CoA) (ACOAD1f), EC 1.3.3.6, 1.3.8.1, 1.3.8.7
   Butanoyl-CoA + FAD <-> FADH2 + Crotonoyl-CoA  (cytosol)
   Genes: ECDH1ME8569_0209

2. 3-hydroxyacyl-CoA dehydratase (3-hydroxybutanoyl-CoA) (ECOAH1), EC 4.2.1.150, 4.2.1.17, 4.2.1.55
   (S)-3-Hydroxybutanoyl-CoA <-> H2O + Crotonoyl-CoA  (cytosol)
   Genes: ECDH1ME8569_3723 or ECDH1ME8569_2279

3. acyl-CoA dehydrogenase (hexanoyl-CoA) (ACOAD2f), EC 1.3.99.3
   FAD + Hexanoyl-CoA (n-C6:0CoA) <-> FADH2 + trans-Hex-2-enoyl-CoA  (cytosol)
   Genes: ECDH1ME8569_0209

4. 3-hydroxyacyl-CoA dehydratase (3-hydroxyhexanoyl-CoA) (ECOAH2), EC 4.2.1.17, 4.2.1.74
   (S)-3-Hydroxyhexanoyl-CoA <-> trans-Hex-2-enoyl-CoA + H2O  (cytosol)
   Genes: ECDH1ME8569_3723 or ECDH1ME8569_2279

5. acyl-CoA dehydrogenase (octanoyl-CoA) (ACOAD3f), EC 1.3.3.6, 1.3.8.7, 1.3.8.8
   FAD + Octanoyl-CoA (n-C8:0CoA) <-> trans-Oct-2-enoyl-CoA + FADH2  (cytosol)
   Genes: ECDH1ME8569_0209

6. 3-hydroxyacyl-CoA dehydratase (3-hydroxyoctanoyl-CoA) (ECOAH3), EC 4.2.1.17, 4.2.1.74
   (S)-3-Hydroxyoctanoyl-CoA <-> trans-Oct-2-enoyl-CoA + H2O  (cytosol)
   Genes: ECDH1ME8569_3723 or ECDH1ME8569_2279

7. acyl-CoA dehydrogenase (decanoyl-CoA) (ACOAD4f), EC 1.3.99.3
   Decanoyl-CoA (n-C10:0CoA) + FAD <-> FADH2 + trans-Dec-2-enoyl-CoA  (cytosol)
   Genes: ECDH1ME8569_0209

8. 3-hydroxyacyl-CoA dehydratase (3-hydroxydecanoyl-CoA) (ECOAH4), EC 4.2.1.17, 4.2.1.74
   (S)-3-Hydroxydecanoyl-CoA <-> H2O + trans-Dec-2-enoyl-CoA  (cytosol)
   Genes: ECDH1ME8569_3723 or ECDH1ME8569_2279

9. acyl-CoA dehydrogenase (dodecanoyl-CoA) (ACOAD5f), EC 1.3.3.6, 1.3.8.7, 1.3.8.8
   FAD + Dodecanoyl-CoA (n-C12:0CoA) <-> FADH2 + trans-Dodec-2-enoyl-CoA  (cytosol)
   Genes: ECDH1ME8569_0209

10. 3-hydroxyacyl-CoA dehydratase (3-hydroxydodecanoyl-CoA) (ECOAH5), EC 4.2.1.17, 4.2.1.74
   (S)-3-Hydroxydodecanoyl-CoA <-> H2O + trans-Dodec-2-enoyl-CoA  (cytosol)
   Genes: ECDH1ME8569_3723 or ECDH1ME8569_2279

11. acyl-CoA dehydrogenase (tetradecanoyl-CoA) (ACOAD6f), EC 1.3.3.6, 1.3.8.7, 1.3.8.8
   FAD + Tetradecanoyl-CoA (n-C14:0CoA) <-> FADH2 + trans-Tetradec-2-enoyl-CoA  (cytosol)
   Genes: ECDH1ME8569_0209

12. 3-cis-2-trans-enoyl-CoA isomerase (CTECOAI6), EC 5.3.3.8
   Tetradecenoyl-CoA (n-C14:1CoA) <-> trans-Tetradec-2-enoyl-CoA  (cytosol)
   Genes: ECDH1ME8569_3723

13. 3-hydroxyacyl-CoA dehydratase (3-hydroxytetradecanoyl-CoA) (ECOAH6), EC 4.2.1.17, 4.2.1.74
   (S)-3-Hydroxytetradecanoyl-CoA <-> H2O + trans-Tetradec-2-enoyl-CoA  (cytosol)
   Genes: ECDH1ME8569_3723 or ECDH1ME8569_2279

14. acyl-CoA dehydrogenase (octadecanoyl-CoA) (ACOAD8f)
   Stearoyl-CoA (n-C18:0CoA) + FAD <-> FADH2 + trans-Octadec-2-enoyl-CoA  (cytosol)
   Genes: ECDH1ME8569_0209

15. 3-cis-2-trans-enoyl-CoA isomerase (CTECOAI8), EC 5.3.3.8
   Octadecenoyl-CoA (n-C18:1CoA) <-> trans-Octadec-2-enoyl-CoA  (cytosol)
   Genes: ECDH1ME8569_3723

16. 3-hydroxyacyl-CoA dehydratase (3-hydroxyoctadecanoyl-CoA) (ECOAH8), EC 4.2.1.134, 4.2.1.17
   (S)-3-Hydroxyoctadecanoyl-CoA <-> trans-Octadec-2-enoyl-CoA + H2O  (cytosol)
   Genes: ECDH1ME8569_3723 or ECDH1ME8569_2279

17. 3-cis-2-trans-enoyl-CoA isomerase (CTECOAI7), EC 5.3.3.8
   Hexadecenoyl-CoA (n-C16:1CoA) <-> trans-Hexadec-2-enoyl-CoA  (cytosol)
   Genes: ECDH1ME8569_3723

18. acyl-CoA dehydrogenase (hexadecanoyl-CoA) (ACOAD7f), EC 1.3.3.6, 1.3.8.7, 1.3.8.8
   Palmitoyl-CoA (n-C16:0CoA) + FAD <-> trans-Hexadec-2-enoyl-CoA + FADH2  (cytosol)
   Genes: ECDH1ME8569_0209

19. 3-hydroxyacyl-CoA dehydratase (3-hydroxyhexadecanoyl-CoA) (ECOAH7), EC 4.2.1.17, 4.2.1.74
   (S)-3-Hydroxyhexadecanoyl-CoA <-> H2O + trans-Hexadec-2-enoyl-CoA  (cytosol)
   Genes: ECDH1ME8569_3723 or ECDH1ME8569_2279

20. Octadecenoyl coa cis trans isomerization (ODECOAI)
   Octadecenoyl-CoA (n-C18:1CoA) -> trans-Octadec-2-enoyl-CoA  (cytosol)
   Genes: EcDH1_4135

21. hexadecenoyl coa cis trans isomerization (HDCOAI)
   Hexadecenoyl-CoA (n-C16:1CoA) -> trans-Hexadec-2-enoyl-CoA  (cytosol)
   Genes: EcDH1_4135

22. tetradecenoyl coa cis trans isomerization (TDECOAI)
   Tetradecenoyl-CoA (n-C14:1CoA) -> trans-Tetradec-2-enoyl-CoA  (cytosol)
   Genes: EcDH1_4135

23. acetyl-CoA C-acetyltransferase (ACACT1r), EC 2.3.1.9
   2 Acetyl-CoA <-> CoA + Acetoacetyl-CoA  (cytosol)
   Genes: ECDH1ME8569_2159 or ECDH1ME8569_2280 or ECDH1ME8569_3722

24. 3-hydroxyacyl-CoA dehydrogenase (acetoacetyl-CoA) (HACD1), EC 1.1.1.35
   H+ + Acetoacetyl-CoA + NADH <-> NAD+ + (S)-3-Hydroxybutanoyl-CoA  (cytosol)
   Genes: ECDH1ME8569_3723 or ECDH1ME8569_2279

25. 3 hydroxyacyl CoA dehydrogenase acetoacetyl CoA (HACD1i), EC 1.1.1.35
   NAD+ + (S)-3-Hydroxybutanoyl-CoA -> H+ + Acetoacetyl-CoA + NADH  (cytosol)
   Genes: EcDH1_4135 or EcDH1_1316

26. acetyl-CoA C-acyltransferase (butanoyl-CoA) (r) (ACACT2r), EC 2.3.1.16, 2.3.1.9
   Butanoyl-CoA + Acetyl-CoA <-> CoA + 3-Oxohexanoyl-CoA  (cytosol)
   Genes: ECDH1ME8569_2280 or ECDH1ME8569_3722

27. 3-hydroxyacyl-CoA dehydrogenase (3-oxohexanoyl-CoA) (HACD2), EC 1.1.1.211, 1.1.1.35
   3-Oxohexanoyl-CoA + H+ + NADH <-> NAD+ + (S)-3-Hydroxyhexanoyl-CoA  (cytosol)
   Genes: ECDH1ME8569_3723 or ECDH1ME8569_2279

28. 3 hydroxyacyl CoA dehydrogenase 3 oxohexanoyl CoA (HACD2i), EC 1.1.1.211, 1.1.1.35
   NAD+ + (S)-3-Hydroxyhexanoyl-CoA -> 3-Oxohexanoyl-CoA + H+ + NADH  (cytosol)
   Genes: EcDH1_4135 or EcDH1_1316

29. acetyl-CoA C-acyltransferase (hexanoyl-CoA) (r) (ACACT3r), EC 2.3.1.9
   Hexanoyl-CoA (n-C6:0CoA) + Acetyl-CoA <-> CoA + 3-Oxooctanoyl-CoA  (cytosol)
   Genes: ECDH1ME8569_2280 or ECDH1ME8569_3722

30. 3-hydroxyacyl-CoA dehydrogenase (3-oxooctanoyl-CoA) (HACD3), EC 1.1.1.211, 1.1.1.35
   H+ + NADH + 3-Oxooctanoyl-CoA <-> NAD+ + (S)-3-Hydroxyoctanoyl-CoA  (cytosol)
   Genes: ECDH1ME8569_3723 or ECDH1ME8569_2279

31. 3 hydroxyacyl CoA dehydrogenase 3 oxooctanoyl CoA (HACD3i), EC 1.1.1.211, 1.1.1.35
   NAD+ + (S)-3-Hydroxyoctanoyl-CoA -> H+ + NADH + 3-Oxooctanoyl-CoA  (cytosol)
   Genes: EcDH1_1316 or EcDH1_4135

32. acetyl-CoA C-acyltransferase (octanoyl-CoA) (r) (ACACT4r), EC 2.3.1.16, 2.3.1.9
   Acetyl-CoA + Octanoyl-CoA (n-C8:0CoA) <-> 3-Oxodecanoyl-CoA + CoA  (cytosol)
   Genes: ECDH1ME8569_2280 or ECDH1ME8569_3722

33. 3-hydroxyacyl-CoA dehydrogenase (3-oxodecanoyl-CoA) (HACD4), EC 1.1.1.211, 1.1.1.35
   3-Oxodecanoyl-CoA + H+ + NADH <-> NAD+ + (S)-3-Hydroxydecanoyl-CoA  (cytosol)
   Genes: ECDH1ME8569_3723 or ECDH1ME8569_2279

34. 3 hydroxyacyl CoA dehydrogenase 3 oxodecanoyl CoA (HACD4i), EC 1.1.1.211, 1.1.1.35
   NAD+ + (S)-3-Hydroxydecanoyl-CoA -> 3-Oxodecanoyl-CoA + H+ + NADH  (cytosol)
   Genes: EcDH1_4135 or EcDH1_1316

35. acetyl-CoA C-acyltransferase (decanoyl-CoA) (r) (ACACT5r), EC 2.3.1.9
   Acetyl-CoA + Decanoyl-CoA (n-C10:0CoA) <-> 3-Oxododecanoyl-CoA + CoA  (cytosol)
   Genes: ECDH1ME8569_2280 or ECDH1ME8569_3722

36. 3-hydroxyacyl-CoA dehydrogenase (3-oxododecanoyl-CoA) (HACD5), EC 1.1.1.211, 1.1.1.35
   3-Oxododecanoyl-CoA + H+ + NADH <-> NAD+ + (S)-3-Hydroxydodecanoyl-CoA  (cytosol)
   Genes: ECDH1ME8569_3723 or ECDH1ME8569_2279

37. 3 hydroxyacyl CoA dehydrogenase 3 oxododecanoyl CoA (HACD5i), EC 1.1.1.211, 1.1.1.35
   NAD+ + (S)-3-Hydroxydodecanoyl-CoA -> 3-Oxododecanoyl-CoA + H+ + NADH  (cytosol)
   Genes: EcDH1_4135 or EcDH1_1316

38. acetyl-CoA C-acyltransferase (dodecanoyl-CoA) (r) (ACACT6r), EC 2.3.1.16, 2.3.1.9
   Dodecanoyl-CoA (n-C12:0CoA) + Acetyl-CoA <-> CoA + 3-Oxotetradecanoyl-CoA  (cytosol)
   Genes: ECDH1ME8569_2280 or ECDH1ME8569_3722

39. 3-hydroxyacyl-CoA dehydrogenase (3-oxotetradecanoyl-CoA) (HACD6), EC 1.1.1.211, 1.1.1.35
   3-Oxotetradecanoyl-CoA + H+ + NADH <-> NAD+ + (S)-3-Hydroxytetradecanoyl-CoA  (cytosol)
   Genes: ECDH1ME8569_3723 or ECDH1ME8569_2279

40. 3 hydroxyacyl CoA dehydrogenase 3 oxotetradecanoyl CoA (HACD6i), EC 1.1.1.211, 1.1.1.35
   NAD+ + (S)-3-Hydroxytetradecanoyl-CoA -> 3-Oxotetradecanoyl-CoA + H+ + NADH  (cytosol)
   Genes: EcDH1_4135 or EcDH1_1316

41. acetyl-CoA C-acyltransferase (tetradecanoyl-CoA) (r) (ACACT7r), EC 2.3.1.155, 2.3.1.16, 2.3.1.9
   Acetyl-CoA + Tetradecanoyl-CoA (n-C14:0CoA) <-> CoA + 3-Oxohexadecanoyl-CoA  (cytosol)
   Genes: ECDH1ME8569_2280 or ECDH1ME8569_3722

42. 3-hydroxyacyl-CoA dehydrogenase (3-oxohexadecanoyl-CoA) (HACD7), EC 1.1.1.211, 1.1.1.35
   H+ + NADH + 3-Oxohexadecanoyl-CoA <-> NAD+ + (S)-3-Hydroxyhexadecanoyl-CoA  (cytosol)
   Genes: ECDH1ME8569_3723 or ECDH1ME8569_2279

43. 3 hydroxyacyl CoA dehydrogenase 3 oxohexadecanoyl CoA (HACD7i), EC 1.1.1.211, 1.1.1.35
   NAD+ + (S)-3-Hydroxyhexadecanoyl-CoA -> H+ + NADH + 3-Oxohexadecanoyl-CoA  (cytosol)
   Genes: EcDH1_4135 or EcDH1_1316

44. acetyl-CoA acyltransferase (hexadecanoyl-CoA), (r) (ACACT8r)
   3-Oxooctadecanoyl-CoA + CoA <-> Acetyl-CoA + Palmitoyl-CoA (n-C16:0CoA)  (cytosol)
   Genes: ECDH1ME8569_2280 or ECDH1ME8569_3722

45. acetyl-CoA carboxylase (ACCOAC), EC 6.4.1.2
   ATP + Acetyl-CoA + Bicarbonate -> Malonyl-CoA + H+ + ADP + Phosphate  (cytosol)
   Genes: ECDH1ME8569_0178 and ECDH1ME8569_2254 and ECDH1ME8569_3141 and ECDH1ME8569_3142

46. Malonyl-CoA-ACP transacylase (MCOATA), EC 2.3.1.-, 2.3.1.0, 2.3.1.39
   Malonyl-CoA + acyl carrier protein <-> CoA + Malonyl-[acyl-carrier protein]  (cytosol)
   Genes: ECDH1ME8569_1029 and ECDH1ME8569_1027

47. beta-ketoacyl-ACP synthase (KAS14), EC 2.3.1.-, 2.3.1.179, 2.3.1.180
   Acetyl-ACP + H+ + Malonyl-[acyl-carrier protein] -> Acetoacetyl-ACP + CO2 + acyl carrier protein  (cytosol)
   Genes: ECDH1ME8569_2261 or ECDH1ME8569_1030

48. Acetyl-CoA ACP transacylase (ACOATA), EC 2.3.1.-, 2.3.1.179, 2.3.1.180
   Acetyl-CoA + acyl carrier protein <-> Acetyl-ACP + CoA  (cytosol)
   Genes: ECDH1ME8569_1029 and ECDH1ME8569_1026

49. beta-ketoacyl-ACP synthase (2) (KAS15), EC 2.3.1.180
   H+ + Acetyl-CoA + Malonyl-[acyl-carrier protein] -> CoA + Acetoacetyl-ACP + CO2  (cytosol)
   Genes: ECDH1ME8569_1026

50. Malonyl-ACP decarboxylase (MACPD), EC 2.3.1, 4.1.1.87
   H+ + Malonyl-[acyl-carrier protein] -> Acetyl-ACP + CO2  (cytosol)
   Genes: ECDH1ME8569_2261

51. 3-hydroxyacyl-CoA dehydrogenase (3-oxooctadecanoyl-CoA), peroxisomal (HACD8), EC 1.1.1.35
   3-Oxooctadecanoyl-CoA + H+ + NADH <-> (S)-3-Hydroxyoctadecanoyl-CoA + NAD+  (cytosol)
   Genes: ECDH1ME8569_3723 or ECDH1ME8569_2279

52. 3 hydroxyacyl CoA dehydrogenase 3 oxooctadecanoyl CoA (HACD8i), EC 1.1.1.35
   (S)-3-Hydroxyoctadecanoyl-CoA + NAD+ -> 3-Oxooctadecanoyl-CoA + H+ + NADH  (cytosol)
   Genes: EcDH1_4135 or EcDH1_1316